# Riboflavin metabolism - Rhodococcus sp. PBTS 1
KEGG pathway rhu00740
Organism: Rhodococcus sp. PBTS 1 (Prokaryotes > Bacteria > Actinomycetota > Rhodococcus)
Derived from the reference map by orthology, which does not show that the pathway is active here.
Class: Metabolism > Metabolism of cofactors and vitamins

[Riboflavin biosynthesis, plants and bacteria, GTP => riboflavin/FMN/FAD (module M00125, partly present)]
1. GTP => 2,5-Diamino-6-(5-phospho-D-ribosylamino)pyrimidin-4(3H)-one. GTP + 4 H2O <=> Formate + 2,5-Diamino-6-(5-phospho-D-ribosylamino)pyrimidin-4(3H)-one + 2 Orthophosphate (R00425, EC 3.5.4.25). Catalysed by 3,4-dihydroxy 2-butanone 4-phosphate synthase / GTP cyclohydrolase II: ribBA (A3Q40_01630).
2. 2,5-Diamino-6-(5-phospho-D-ribosylamino)pyrimidin-4(3H)-one => 5-Amino-6-(5'-phosphoribosylamino)uracil. 2,5-Diamino-6-(5-phospho-D-ribosylamino)pyrimidin-4(3H)-one + H2O <=> 5-Amino-6-(5'-phosphoribosylamino)uracil + Ammonia (R03459, EC 3.5.4.26). Catalysed by diaminohydroxyphosphoribosylaminopyrimidine deaminase / 5-amino-6-(5-phosphoribosylamino)uracil reductase: ribD (A3Q40_01628).
3. 5-Amino-6-(5'-phosphoribosylamino)uracil => 5-Amino-6-(5'-phospho-D-ribitylamino)uracil. 5-Amino-6-(5'-phospho-D-ribitylamino)uracil + NADP+ <=> 5-Amino-6-(5'-phosphoribosylamino)uracil + NADPH + H+ (R03458, EC 1.1.1.193). Catalysed by diaminohydroxyphosphoribosylaminopyrimidine deaminase / 5-amino-6-(5-phosphoribosylamino)uracil reductase: ribD.
4. 5-Amino-6-(5'-phospho-D-ribitylamino)uracil => 5-Amino-6-(1-D-ribitylamino)uracil. Reaction R07280. No gene is listed for this step.
5. New starting compound: D-Ribulose 5-phosphate => L-3,4-Dihydroxybutan-2-one 4-phosphate. D-Ribulose 5-phosphate <=> L-3,4-Dihydroxybutan-2-one 4-phosphate + Formate (R07281, EC 4.1.99.12). Catalysed by 3,4-dihydroxy 2-butanone 4-phosphate synthase / GTP cyclohydrolase II: ribBA.
6. 5-Amino-6-(1-D-ribitylamino)uracil + L-3,4-Dihydroxybutan-2-one 4-phosphate => 6,7-Dimethyl-8-(D-ribityl)lumazine. 5-Amino-6-(1-D-ribitylamino)uracil + L-3,4-Dihydroxybutan-2-one 4-phosphate <=> 6,7-Dimethyl-8-(D-ribityl)lumazine + 2 H2O + Orthophosphate (R04457, EC 2.5.1.78). Catalysed by 6,7-dimethyl-8-ribityllumazine synthase: ribH (A3Q40_01631).
7. 6,7-Dimethyl-8-(D-ribityl)lumazine => Riboflavin. 2 6,7-Dimethyl-8-(D-ribityl)lumazine <=> Riboflavin + 5-Amino-6-(1-D-ribitylamino)uracil (R00066, EC 2.5.1.9). Catalysed by riboflavin synthase: ribE (A3Q40_01629).
8. Riboflavin => FMN. ATP + Riboflavin <=> ADP + FMN (R00549, EC 2.7.1.26). Catalysed by riboflavin kinase / FMN adenylyltransferase: ribF (A3Q40_01423).
9. FMN => FAD. ATP + FMN <=> Diphosphate + FAD (R00161, EC 2.7.7.2). Catalysed by riboflavin kinase / FMN adenylyltransferase: ribF.

[Further reactions]
* Reduced FMN => Dimethylbenzimidazole. Reduced FMN + Oxygen <=> Dimethylbenzimidazole + D-Erythrose 4-phosphate + H2O (R09083, EC 1.13.11.79). Catalysed by 5,6-dimethylbenzimidazole synthase: bluB (A3Q40_03153).
* Prenol => Dimethylallyl phosphate. Prenol + ATP <=> Dimethylallyl phosphate + ADP (R12897, EC 2.7.1.-). Catalysed by hydroxyethylthiazole kinase: thiM (A3Q40_00533).
